One subsystem of Lactobacillus fermentum strain LAC FRN-92 (Tjmoutinho/Lactobacillus), a genome-scale metabolic model of Limosilactobacillus fermentum: 3 reactions and 7 genes.
The model file names no subsystems; reactions are grouped by the subsystem or pathway that their identifiers have in BiGG, VMH, KEGG or MetaCyc, so a group may be only a fragment of its pathway.

1. L-cysteinylglycine dipeptidase, EC 3.4.11.1, 3.4.11.2, 3.4.11.23
   H2O + Cys-Gly ⇌ Glycine + L-Cysteine  (cytosol)
   Genes: 1613_._136_._peg_._283 or 1613_._136_._peg_._410

2. L-Glutamate:L-cysteine gamma-ligase (ADP-forming), EC 6.3.2.2
   ATP + L-Glutamate + L-Cysteine → ADP + Phosphate + H+ + gamma-Glutamylcysteine  (cytosol)
   Genes: 1613_._136_._peg_._1867 or 1613_._136_._peg_._291 or 1613_._136_._peg_._683 or 1613_._136_._peg_._799

3. Thiosulfate:thiol sulfurtransferase, EC 2.8.1.3
   2 GSH + H2S2O3 ⇌ H+ + Sulfite + Oxidized glutathione + H2S  (cytosol)
   Genes: 1613_._136_._peg_._984

Genes: 1613_._136_._peg_._1867, 1613_._136_._peg_._291, 1613_._136_._peg_._683, 1613_._136_._peg_._799, 1613_._136_._peg_._283, 1613_._136_._peg_._410, 1613_._136_._peg_._984

Subsystem: Glutathione metabolism